One subsystem of AGORA2 Staphylococcus aureus subsp aureus 21340, a genome-scale metabolic model of Staphylococcus aureus subsp aureus 21340, version 2.01: 9 reactions and 8 genes.

1. 6-phospho-beta-galactosidase, EC 3.2.1.85
   H2O + Lactose 6-phosphate ⇌ 6-Phospho-D-galactose + D-glucose  (cytosol)

2. 6-phospho-beta-galactosidase, EC 3.2.1.85
   H2O + Lactose 6-phosphate ⇌ 6-Phospho-D-galactose + beta D-glucose  (cytosol)
   Genes: SA21340_RS10090

3. galactose-6-phosphate isomerase, EC 5.3.1.26
   6-Phospho-D-galactose ⇌ D-Tagatose 6-phosphate  (cytosol)
   Genes: SA21340_RS10060 or SA21340_RS10065

4. Galactitol-1-phosphate dehydrogenase, EC 1.1.1.251
   Galactitol 1-phosphate + NAD+ ⇌ H+ + NADH + D-Tagatose 6-phosphate  (cytosol)
   Genes: SA21340_RS04725

5. Galactokinase, EC 2.7.1.6
   ATP + D-Galactose → ADP + D-galactopyranose 1-phosphate + H+  (cytosol)

6. UDPglucose-Hexose-1-Phosphate Uridylyltransferase, EC 2.7.7.12
   D-galactopyranose 1-phosphate + UDPglucose ⇌ D-Glucose 1-phosphate + UDP-D-galactose(2-)  (cytosol)

7. UTP-Glucose-1-Phosphate Uridylyltransferase, EC 2.7.7.9
   D-Glucose 1-phosphate + H+ + UTP ⇌ Diphosphate + UDPglucose  (cytosol)
   Genes: SA21340_RS04275

8. UDPglucose 4-Epimerase, EC 5.1.3.2
   UDPglucose ⇌ UDP-D-galactose(2-)  (cytosol)
   Genes: SA21340_RS09825 or SA21340_RS10000

9. Tagatose-bisphosphate aldolase, EC 4.1.2.40
   D-Tagatose 1,6-biphosphate ⇌ Dihydroxyacetone phosphate + Glyceraldehyde 3-phosphate  (cytosol)
   Genes: SA21340_RS10075

Subsystem: Galactose metabolism